AGORA2 Pseudomonas aeruginosa 213BR: Folate metabolism
Organism: Pseudomonas aeruginosa 213BR
30 reactions and 38 genes.
Reactions are grouped by the subsystem they have in other AGORA2 strains.

1. 4-amino-4-deoxychorismate synthase, EC 2.6.1.85
   chorismate + L-glutamine -> 4-amino-4-deoxychorismate + L-glutamate  (cytoplasm)
   Genes: 1051004.3.1869_22.peg or 1051004.3.684_21.peg

2. 4-aminobenzoate synthase, EC 4.1.3.38
   4-amino-4-deoxychorismate -> 4-Aminobenzoate + proton + Pyruvate  (cytoplasm)
   Genes: 1051004.3.3466.peg

3. dihydropteroate synthase, EC 2.5.1.15
   2-Amino-4-hydroxy-6-hydroxymethyl-7,8-dihydropteridine + 4-Aminobenzoate -> Dihydropteroate + Water  (cytoplasm)
   Genes: WP_019396004.1 or IAK_RS0127145

4. dihydrofolate synthase, EC 6.3.2.12
   ATP + Dihydropteroate + L-glutamate -> ADP + 7,8-Dihydrofolate + proton + hydrogenphosphate  (cytoplasm)
   Genes: 1051004.3.3618_11_19.peg

5. dihydrofolate reductase, EC 1.5.1.3
   7,8-Dihydrofolate + Nicotinamide adenine dinucleotide phosphate <-> Folate + Nicotinamide adenine dinucleotide phosphate - reduced  (cytoplasm)
   Genes: IAK_RS0119875 or WP_003084430.1 or IAK_RS0101795

6. Dihydrofolate Reductase, EC 1.5.1.3
   7,8-Dihydrofolate + proton + Nicotinamide adenine dinucleotide phosphate - reduced <-> Nicotinamide adenine dinucleotide phosphate + 5,6,7,8-Tetrahydrofolate  (cytoplasm)
   Genes: 1051004.3.368_12.peg or 1051004.3.3991_12.peg

7. 5-Formyltetrahydrofolate:L-glutamate N-formiminotransferase
   5-formyltetrahydrofolate(2-) + L-glutamate <-> proton + N-Formyl-L-glutamate + 5,6,7,8-Tetrahydrofolate  (cytoplasm)
   Genes: WP_019725667.1 or IAK_RS0100125

8. TetrahydrofolateL-glutamate gamma-ligase (ADP-forming), EC 6.3.2.17
   ATP + L-glutamate + 5,6,7,8-Tetrahydrofolate -> ADP + proton + hydrogenphosphate + Tetrahydrofolyl-[Glu](2)  (cytoplasm)
   Genes: 1051004.3.3618_11_19.peg

9. Glutamate formiminotransferase (EC 2.1.2.5) @ Glutamate formyltransferase
   5-Formiminotetrahydrofolate + L-glutamate <-> N-Formimidoyl-L-glutamate + proton + 5,6,7,8-Tetrahydrofolate  (cytoplasm)
   Genes: WP_019725667.1 or IAK_RS0100125

10. Glycine Cleavage System, EC 2.1.2.10
   Glycine + Nicotinamide adenine dinucleotide + 5,6,7,8-Tetrahydrofolate -> Carbon dioxide + 5,10-Methylenetetrahydrofolate + Nicotinamide adenine dinucleotide - reduced + Ammonium  (cytoplasm)
   Genes: IAK_RS0105145 or WP_016851912.1

11. methylenetetrahydrofolate reductase NADPH2, EC 1.5.1.20
   5-Methyltetrahydrofolate + Nicotinamide adenine dinucleotide phosphate <-> 2 proton + 5,10-Methylenetetrahydrofolate + Nicotinamide adenine dinucleotide phosphate - reduced  (cytoplasm)
   Genes: IAK_RS0102205

12. Methylenetetrahydrofolate Dehydrogenase (NADP), EC 1.5.1.5
   5,10-Methylenetetrahydrofolate + Nicotinamide adenine dinucleotide phosphate <-> 5,10-Methenyltetrahydrofolate + Nicotinamide adenine dinucleotide phosphate - reduced  (cytoplasm)
   Genes: IAK_RS0109560 and IAK_RS0109560

13. aminomethyltransferase
   5-formyltetrahydrofolate(2-) + proton <-> Water + 5,10-Methenyltetrahydrofolate  (cytoplasm)
   Genes: WP_016851912.1 or IAK_RS0105145

14. Methenyltetrahydrofolate Cyclohydrolase, EC 3.5.4.9
   Water + 5,10-Methenyltetrahydrofolate <-> 10-Formyltetrahydrofolate + proton  (cytoplasm)
   Genes: IAK_RS0109560 and IAK_RS0109560

15. Folylpolyglutamate Synthetase (10Fthf), EC 6.3.2.17
   10-Formyltetrahydrofolate + ATP + 4 L-glutamate -> 10-formyltetrahydrofolate-[Glu](5) + ADP + 3 Water + proton + hydrogenphosphate  (cytoplasm)
   Genes: IAK_RS0118145 and IAK_RS0118145

16. formyltetrahydrofolate deformylase, EC 3.5.1.10
   10-Formyltetrahydrofolate + Water -> Formate + proton + 5,6,7,8-Tetrahydrofolate  (cytoplasm)
   Genes: WP_003096786.1 or WP_003101174.1 or IAK_RS0124260 or IAK_RS0130645

17. Formate:dihydrofolate ligase (ADP-forming)
   ATP + 7,8-Dihydrofolate + Formate <-> 10-Formyldihydrofolate + ADP + hydrogenphosphate  (cytoplasm)
   Genes: WP_003111415.1

18. rxn03005
   N2-Formyl-N1-(5-phospho-D-ribosyl)glycinamide + 2 proton + 5,6,7,8-Tetrahydrofolate <-> N1-(5-Phospho-D-ribosyl)glycinamide + Water + 5,10-Methenyltetrahydrofolate  (cytoplasm)
   Genes: WP_016851912.1 or IAK_RS0105145

19. dihydropteroate synthase, EC 2.5.1.15
   2-Amino-4-hydroxy-6-hydroxymethyl-7,8-dihydropteridine diphosphate + 4-Aminobenzoate -> Dihydropteroate + Diphosphate  (cytoplasm)
   Genes: 1051004.3.2978.peg or 1051004.3.5413.peg

20. alkaline phosphatase (Dihydroneopterin), EC 3.1.3.1
   7,8-dihydroneopterin 3-triphosphate(4-) + 3 Water -> Dihydroneopterin + 2 proton + 3 hydrogenphosphate  (cytoplasm)
   Genes: WP_003112133.1 or IAK_RS0119130 or WP_003104245.1

21. dihydroneopterin aldolase, EC 4.1.2.25
   Dihydroneopterin -> 2-Amino-4-hydroxy-6-hydroxymethyl-7,8-dihydropteridine + glycolaldehyde  (cytoplasm)
   Genes: 1051004.3.621_7.peg

22. 2-amino-4-hydroxy-6-hydroxymethyldihydropteridine diphosphokinase, EC 2.7.6.3
   2-Amino-4-hydroxy-6-hydroxymethyl-7,8-dihydropteridine + ATP -> 2-Amino-4-hydroxy-6-hydroxymethyl-7,8-dihydropteridine diphosphate + AMP + proton  (cytoplasm)
   Genes: 1051004.3.5390.peg or 1051004.3.622.peg

23. Meso-diaminopimelate D-dehydrogenase, EC 1.4.1.16
   meso-2,6-Diaminoheptanedioate + Water + Nicotinamide adenine dinucleotide phosphate <-> proton + L-2-Amino-6-oxopimelate + Nicotinamide adenine dinucleotide phosphate - reduced + Ammonium  (cytoplasm)
   Genes: 1051004.3.5971.peg

24. Dihydroneopterin triphosphate pyrophosphatase, EC 3.6.1.-
   7,8-dihydroneopterin 3-triphosphate(4-) + Water -> Dihydroneopterin monophosphate + proton + Diphosphate  (cytoplasm)

25. Dihydroneopterin monophosphate dephosphorylase, EC 3.6.1.-
   Dihydroneopterin monophosphate + Water -> Dihydroneopterin + hydrogenphosphate  (cytoplasm)

26. 5-Formethyltetrahydrofolate Cyclo-Ligase, EC 6.3.3.2
   5-formyltetrahydrofolate(2-) + ATP -> ADP + 5,10-Methenyltetrahydrofolate + hydrogenphosphate  (cytoplasm)
   Genes: WP_003118040.1 or IAK_RS0129645 or WP_003084901.1

27. GTP 7, 8-8, 9-Dihydrolase, EC 3.5.4.16
   GTP + Water -> Formamidopyrimidine nucleoside triphosphate  (cytoplasm)
   Genes: IAK_RS0119880 or IAK_RS0108930 or IAK_RS0131245

28. Formamidopyrimidine Nucleoside Triphosphate 7, 8-8, 9-Dihydrolase, EC 3.5.4.16
   Formamidopyrimidine nucleoside triphosphate + Water -> 2,5-Diaminopyrimidine nucleoside triphosphate + Formate + proton  (cytoplasm)
   Genes: IAK_RS0119880 or IAK_RS0108930 or IAK_RS0131245

29. GTP 7, 8-8, 9-Dihydrolase, EC 3.5.4.16
   2,5-Diaminopyrimidine nucleoside triphosphate -> 2,5-Diamino-6-(5-triphosphoryl-3,4-trihydroxy-2-oxopentyl)- amino-4-oxopyrimidine  (cytoplasm)
   Genes: IAK_RS0108930 or IAK_RS0119880 or IAK_RS0131245

30. 2-Amino-4-Hydroxy-6- (Erythro-1, 2, 3-Trihydroxypropyl) Dihydropteridine Triphosphate 7, 8-8, 9-Dihydrolase, EC 3.5.4.16
   7,8-dihydroneopterin 3-triphosphate(4-) + Water -> 2,5-Diamino-6-(5-triphosphoryl-3,4-trihydroxy-2-oxopentyl)- amino-4-oxopyrimidine  (cytoplasm)
   Genes: IAK_RS0108930 or IAK_RS0119880 or IAK_RS0131245

Genes: WP_019725667.1, IAK_RS0100125, 1051004.3.3466.peg, 1051004.3.1869_22.peg, 1051004.3.684_21.peg, WP_003112133.1, IAK_RS0119130, WP_003104245.1, 1051004.3.5971.peg, IAK_RS0119875, WP_003084430.1, IAK_RS0101795, 1051004.3.368_12.peg, 1051004.3.3991_12.peg, 1051004.3.3618_11_19.peg, 1051004.3.621_7.peg, WP_019396004.1, IAK_RS0127145, WP_003111415.1, 1051004.3.2978.peg, 1051004.3.5413.peg, WP_016851912.1, IAK_RS0105145, IAK_RS0118145, WP_003118040.1, IAK_RS0129645, WP_003084901.1, WP_003096786.1, WP_003101174.1, IAK_RS0124260, IAK_RS0130645, 1051004.3.5390.peg, 1051004.3.622.peg, IAK_RS0102205, IAK_RS0109560, IAK_RS0119880, IAK_RS0108930, IAK_RS0131245